One subsystem of 1265.0 (lanl/friendlyNets), a genome-scale metabolic model of Ruminococcus flavefaciens: 11 reactions and 19 genes.
The model file names no subsystems; reactions are grouped by the subsystem or pathway that their identifiers have in BiGG, VMH, KEGG or MetaCyc, so a group may be only a fragment of its pathway.

reaction | equation | compartment | EC | gene rule | PMID
5-Amino-2-oxopentanoate:2-oxoglutarate aminotransferase | L-histidinol-phosphate + 2-Oxoglutarate <=> imidazole acetol-phosphate + L-Glutamate | cytosol | 2.6.1.9 | MCM1229975.1 or MCM1234916.1 | -
1-(5-phospho-D-ribosyl)-ATP:diphosphate phospho-alpha-D-ribosyl-transferase | ATP + PRPP => Phosphoribosyl-ATP + PPi + H+ | cytosol | 2.4.2.17 | MCM1229977.1 or MCM1229978.1 | -
Phosphoribosyl-ATP pyrophosphohydrolase | H2O + Phosphoribosyl-ATP => PPi + 2 H+ + Phosphoribosyl-AMP | cytosol | 3.6.1.31 | MCM1229966.1 | -
1-(5-phospho-D-ribosyl)-AMP 1,6-hydrolase | Phosphoribosyl-AMP + H2O <=> phosphoribosylformiminoaicar-phosphate | cytosol | 3.5.4.19 | MCM1229967.1 | -
N-(5'-Phospho-D-ribosylformimino)-5-amino-1- (5''-phospho-D-ribosyl)-4-imidazolecarboxamide ketol-isomerase | H+ + phosphoribosylformiminoaicar-phosphate <=> phosphoribulosylformimino-AICAR-phosphate | cytosol | 5.3.1.16 | MCM1229972.1 | -
Imidazole-glycerol-3-phosphate synthase | L-Glutamine + phosphoribulosylformimino-AICAR-phosphate => D-erythro-imidazol-glycerol-phosphate + L-Glutamate + 2 H+ + AICAR | cytosol | 2.4.2.-, 4.1.3.-, 4.3.2.10 | MCM1232148.1 or MCM1229971.1 or MCM1235389.1 or MCM1232126.1 or MCM1232149.1 or MCM1232127.1 or MCM1235390.1 or MCM1229973.1 | -
D-erythro-1-(Imidazol-4-yl)glycerol 3-phosphate hydro-lyase | D-erythro-imidazol-glycerol-phosphate => H2O + imidazole acetol-phosphate | cytosol | 4.2.1.19 | MCM1229974.1 | -
L-Histidinol-phosphate phosphohydrolase | H2O + L-histidinol-phosphate => L-Histidinol + Phosphate | cytosol | 3.1.3.15 | MCM1230440.1 | -
L-Histidinol:NAD+ oxidoreductase | NAD + L-Histidinol <=> L-Histidinal + NADH + H+ | cytosol | 1.1.1.23 | MCM1229976.1 | -
L-Histidinal:NAD+ oxidoreductase | H2O + NAD + L-Histidinal => L-Histidine + NADH + 2 H+ | cytosol | 1.1.1.23 | MCM1229976.1 | -
Imidazole acetaldehyde:NAD+ oxidoreductase | Imidazole acetaldehyde + H2O + NAD => 4-Imidazoleacetate + NADH + 2 H+ | cytosol | 1.2.1.3 | MCM1233821.1 | -

Subsystem: Histidine metabolism